A KEGG organism pathway
Organism: Spiroplasma mirum GNAT3597 (Prokaryotes > Bacteria > Mycoplasmatota > Spiroplasma)
Projected from a reference pathway through KEGG orthologs, so not all of it need apply to this organism.

Reaction sequence 1 (genes listed for only part of it)
Step 1: IMP => Xanthosine 5'-phosphate. IMP + NAD+ + H2O <=> Xanthosine 5'-phosphate + NADH + H+ (R01130, EC 1.1.1.205). Catalysed by IMP dehydrogenase: guaB (SATRI_v1c12700).
Step 2: Xanthosine 5'-phosphate => GMP. ATP + Xanthosine 5'-phosphate + Ammonia <=> AMP + Diphosphate + GMP (R01230, EC 6.3.5.2). Catalysed by GMP synthase (glutamine-hydrolysing): guaA (SATRI_v1c10520). Alternatively: ATP + Xanthosine 5'-phosphate + L-Glutamine + H2O <=> AMP + Diphosphate + GMP + L-Glutamate (R01231, EC 6.3.5.2). Catalysed by GMP synthase (glutamine-hydrolysing): guaA.
Step 3: GMP <=> GDP. ATP + GMP <=> ADP + GDP (R00332, EC 2.7.4.8). Catalysed by guanylate kinase: gmk (SATRI_v1c09410).
Step 4: GDP <=> GTP. Reaction R00330. No gene is listed for this step.

Reaction sequence 2 (genes listed for only part of it)
Step 1: IMP => N6-(1,2-Dicarboxyethyl)-AMP. GTP + IMP + L-Aspartate <=> GDP + Orthophosphate + N6-(1,2-Dicarboxyethyl)-AMP (R01135, EC 6.3.4.4). Catalysed by adenylosuccinate synthase: purA (SATRI_v1c02720).
Step 2: N6-(1,2-Dicarboxyethyl)-AMP => AMP. N6-(1,2-Dicarboxyethyl)-AMP <=> Fumarate + AMP (R01083, EC 4.3.2.2). Catalysed by adenylosuccinate lyase: purB (SATRI_v1c02730).
Step 3: AMP <=> ADP. ATP + AMP <=> 2 ADP (R00127, EC 2.7.4.3). Catalysed by adenylate kinase: adk (SATRI_v1c03370).
Step 4: ADP <=> ATP. Reaction R00331. No gene is listed for this step.

Further reactions
* 1-(5'-Phosphoribosyl)-5-amino-4-(N-succinocarboxamide)-imidazole <=> 1-(5'-Phosphoribosyl)-5-amino-4-imidazolecarboxamide. 1-(5'-Phosphoribosyl)-5-amino-4-(N-succinocarboxamide)-imidazole <=> Fumarate + 1-(5'-Phosphoribosyl)-5-amino-4-imidazolecarboxamide (R04559, EC 4.3.2.2). Catalysed by adenylosuccinate lyase: purB.
* Inosine <=> Hypoxanthine. Inosine + Orthophosphate <=> Hypoxanthine + alpha-D-Ribose 1-phosphate (R01863, EC 2.4.2.1). Catalysed by purine-nucleoside phosphorylase: deoD (SATRI_v1c03570).
* Guanosine <=> Guanine. Guanosine + Orthophosphate <=> Guanine + alpha-D-Ribose 1-phosphate (R02147, EC 2.4.2.1). Catalysed by purine-nucleoside phosphorylase: deoD.
* D-Ribose 5-phosphate => 5-Phospho-alpha-D-ribose 1-diphosphate. ATP + D-Ribose 5-phosphate <=> AMP + 5-Phospho-alpha-D-ribose 1-diphosphate (R01049, EC 2.7.6.1). Catalysed by ribose-phosphate pyrophosphokinase: prs (SATRI_v1c10950).
* 1-(5'-Phosphoribosyl)-5-amino-4-imidazolecarboxamide <=> 5-Amino-4-imidazolecarboxyamide. 1-(5'-Phosphoribosyl)-5-amino-4-imidazolecarboxamide + Diphosphate <=> 5-Amino-4-imidazolecarboxyamide + 5-Phospho-alpha-D-ribose 1-diphosphate (R04378, EC 2.4.2.7). Catalysed by adenine phosphoribosyltransferase: apt (SATRI_v1c05480).
* Hypoxanthine => IMP. IMP + Diphosphate <=> Hypoxanthine + 5-Phospho-alpha-D-ribose 1-diphosphate (R01132, EC 2.4.2.8). Catalysed by hypoxanthine phosphoribosyltransferase: hprT (SATRI_v1c09880), hprT (SATRI_v1c10530).
* Adenine <=> Deoxyadenosine. Deoxyadenosine + Orthophosphate <=> Adenine + 2-Deoxy-D-ribose 1-phosphate (R02557, EC 2.4.2.1). Catalysed by purine-nucleoside phosphorylase: deoD.
* Deoxyadenosine => dAMP. ATP + Deoxyadenosine <=> ADP + dAMP (R02089, EC 2.7.1.76). Catalysed by deoxyadenosine/deoxycytidine kinase: dck (SATRI_v1c04920).
* dAMP <=> dADP. ATP + dAMP <=> ADP + dADP (R01547, EC 2.7.4.3). Catalysed by adenylate kinase: adk.
* Deoxyinosine <=> Hypoxanthine. Deoxyinosine + Orthophosphate <=> Hypoxanthine + 2-Deoxy-D-ribose 1-phosphate (R02748, EC 2.4.2.1). Catalysed by purine-nucleoside phosphorylase: deoD.
* AMP <=> Adenine. AMP + Diphosphate <=> Adenine + 5-Phospho-alpha-D-ribose 1-diphosphate (R00190, EC 2.4.2.7). Catalysed by adenine phosphoribosyltransferase: apt.
* Adenosine <=> Adenine. Adenosine + Orthophosphate <=> Adenine + alpha-D-Ribose 1-phosphate (R01561, EC 2.4.2.1). Catalysed by purine-nucleoside phosphorylase: deoD.
* Xanthine => Xanthosine 5'-phosphate. Xanthosine 5'-phosphate + Diphosphate <=> Xanthine + 5-Phospho-alpha-D-ribose 1-diphosphate (R02142, EC 2.4.2.8). Catalysed by hypoxanthine phosphoribosyltransferase: hprT.
* Xanthosine <=> Xanthine. Xanthosine + Orthophosphate <=> Xanthine + alpha-D-Ribose 1-phosphate (R02297, EC 2.4.2.1). Catalysed by purine-nucleoside phosphorylase: deoD.
* Carbamoyl phosphate => HCO3- + Ammonia. ATP + Ammonia + HCO3- <=> ADP + Carbamoyl phosphate + H2O (R00150, EC 2.7.2.2). Catalysed by carbamate kinase: arcC (SATRI_v1c02150).
* ADP => dADP. dADP + Thioredoxin disulfide + H2O <=> Thioredoxin + ADP (R02017, EC 1.17.4.1). Catalysed by ribonucleoside-diphosphate reductase alpha chain: nrdA (SATRI_v1c04230), nrdE (SATRI_v1c08040); ribonucleoside-diphosphate reductase beta chain: nrdF (SATRI_v1c08060).
* GMP => IMP. IMP + Ammonia + NADP+ <=> GMP + NADPH + H+ (R01134, EC 1.7.1.7). Catalysed by GMP reductase: guaC (SATRI_v1c08330).
* Guanine => GMP. GMP + Diphosphate <=> Guanine + 5-Phospho-alpha-D-ribose 1-diphosphate (R01229, EC 2.4.2.8). Catalysed by hypoxanthine phosphoribosyltransferase: hprT.
* GDP => dGDP. dGDP + Thioredoxin disulfide + H2O <=> GDP + Thioredoxin (R02019, EC 1.17.4.1). Catalysed by ribonucleoside-diphosphate reductase alpha chain: nrdA, nrdE; ribonucleoside-diphosphate reductase beta chain: nrdF.
* dGTP => dGMP. dGTP + H2O <=> dGMP + Diphosphate (R01855, EC 3.6.1.-). Catalysed by XTP/dITP diphosphohydrolase: rdgB (SATRI_v1c07250).
* dGMP <=> dGDP. ATP + dGMP <=> ADP + dGDP (R02090, EC 2.7.4.8). Catalysed by guanylate kinase: gmk.
* N6-Succino-2-amino-2'-deoxyadenylate => dZMP. N6-Succino-2-amino-2'-deoxyadenylate <=> dZMP + Fumarate (R12851, EC 4.3.2.2). Catalysed by adenylosuccinate lyase: purB.
* dZMP => dZDP. dZMP + ATP <=> dZDP + ADP (R12852, EC 2.7.4.8). Catalysed by guanylate kinase: gmk.
* Deoxyguanosine <=> Guanine. Deoxyguanosine + Orthophosphate <=> Guanine + 2-Deoxy-D-ribose 1-phosphate (R01969, EC 2.4.2.1). Catalysed by purine-nucleoside phosphorylase: deoD.
* GTP => Guanosine 3'-diphosphate 5'-triphosphate. ATP + GTP <=> AMP + Guanosine 3'-diphosphate 5'-triphosphate (R00429, EC 2.7.6.5). Catalysed by GTP diphosphokinase / guanosine-3',5'-bis(diphosphate) 3'-diphosphatase: relA (SATRI_v1c05490).
* Guanosine 3',5'-bis(diphosphate) <=> GDP. Guanosine 3',5'-bis(diphosphate) + H2O <=> GDP + Diphosphate (R00336, EC 3.1.7.2). Catalysed by GTP diphosphokinase / guanosine-3',5'-bis(diphosphate) 3'-diphosphatase: relA.
* ITP => IMP. ITP + H2O <=> IMP + Diphosphate (R00720, EC 3.6.1.66). Catalysed by XTP/dITP diphosphohydrolase: rdgB.
* alpha-D-Ribose 1-phosphate <=> D-Ribose 5-phosphate (R01057, EC 5.4.2.2). Catalysed by phosphoglucomutase: manB (SATRI_v1c10460).
* XTP => Xanthosine 5'-phosphate. XTP + H2O <=> Xanthosine 5'-phosphate + Diphosphate (R02720, EC 3.6.1.66). Catalysed by XTP/dITP diphosphohydrolase: rdgB.
* dITP => 2'-Deoxyinosine 5'-phosphate. dITP + H2O <=> 2'-Deoxyinosine 5'-phosphate + Diphosphate (R03531, EC 3.6.1.66). Catalysed by XTP/dITP diphosphohydrolase: rdgB.
* 2',3'-Cyclic AMP => 3'-AMP. 2',3'-Cyclic AMP + H2O <=> 3'-AMP (R03537, EC 3.1.4.16). Catalysed by 2',3'-cyclic-nucleotide 2'-phosphodiesterase: ymdB (SATRI_v1c01250).
* 2',3'-Cyclic GMP => Guanosine 3'-phosphate. 2',3'-Cyclic GMP + H2O <=> Guanosine 3'-phosphate (R05135, EC 3.1.4.16). Catalysed by 2',3'-cyclic-nucleotide 2'-phosphodiesterase: ymdB.

Name of this pathway: Purine metabolism - Spiroplasma mirum GNAT3597
KEGG pathway satr00230
Class: Metabolism > Nucleotide metabolism

Modules complete in this genome
* PRPP biosynthesis, ribose-5P => PRPP (M00005)
